# Cardiolipin Biosynthesis CL(i-13:0/i-24:0/a-17:0/a-25:0) (SMP0060561, PW061511)

Organism: Homo sapiens
Category: Disease

## Description
Cardiolipin (CL) is an important component of the inner mitochondrial membrane where it constitutes about 20% of the total lipid composition. It is essential for the optimal function of numerous enzymes that are involved in mitochondrial energy metabolism. (Wikipedia) Cardiolipin biosynthesis occurs mainly in the mitochondria, but there also exists an alternative synthesis route for CDP-diacylglycerol that takes place in the endoplasmic reticulum. This second route may supplement this pathway. All membrane-localized enzymes are coloured dark green in the image. First, dihydroxyacetone phosphate (or glycerone phosphate) from glycolysis is used by the cytosolic enzyme glycerol-3-phosphate dehydrogenase [NAD(+)] to synthesize sn-glycerol 3-phosphate. Second, the mitochondrial outer membrane enzyme glycerol-3-phosphate acyltransferase esterifies an acyl-group to the sn-1 position of sn-glycerol 3-phosphate to form 1-acyl-sn-glycerol 3-phosphate (lysophosphatidic acid or LPA). Third, the enzyme 1-acyl-sn-glycerol-3-phosphate acyltransferase converts LPA into phosphatidic acid (PA or 1,2-diacyl-sn-glycerol 3-phosphate) by esterifying an acyl-group to the sn-2 position of the glycerol backbone. PA is then transferred to the inner mitochondrial membrane to continue cardiolipin synthesis. Fourth, magnesium-dependent phosphatidate cytidylyltransferase catalyzes the conversion of PA into CDP-diacylglycerol. Fifth, CDP-diacylglycerol--glycerol-3-phosphate 3-phosphatidyltransferase synthesizes phosphatidylglycerophosphate (PGP). Sixth, phosphatidylglycerophosphatase and protein-tyrosine phosphatase dephosphorylates PGP to form phosphatidylglycerol (PG). Last, cardiolipin synthase catalyzes the synthesis of cardiolipin by transferring a phosphatidyl group from a second CDP-diacylglycerol to PG. It requires a divalent metal cation cofactor. Newly synthesized cardiolipins undergo remodeling, a process carried out by the enzyme tafazzin. A mutated tafazzin gene disrupts this post-synthetic remodeling and causes Barth syndrome (BTHS), an X-linked human disease (PMID: 16973164). BTHS patients seem to lack acyl specificity and consequently, many potential cardiolipin species can exist (PMID: 16226238).

## Proteins
Phosphatidate cytidylyltransferase 2 (CDS2, O95674); Cardiolipin synthase (CRLS1, Q9UJA2); CDP-diacylglycerol--glycerol-3-phosphate 3-phosphatidyltransferase, mitochondrial (PGS1, Q32NB8); Glycerol-3-phosphate acyltransferase 1, mitochondrial (GPAM, Q9HCL2); Glycerol-3-phosphate dehydrogenase [NAD(+)], cytoplasmic (GPD1, P21695); Phosphatidylglycerophosphatase and protein-tyrosine phosphatase 1 (PTPMT1, Q8WUK0); 1-acyl-sn-glycerol-3-phosphate acyltransferase epsilon (AGPAT5, Q9NUQ2)

## Metabolites
CDP-DG(a-17:0/a-25:0); CDP-DG(i-13:0/i-24:0); CL(i-13:0/i-24:0/a-17:0/a-25:0); Coenzyme A; Cytidine monophosphate; Cytidine triphosphate; Dihydroxyacetone phosphate; Glycerol 3-phosphate; Hydrogen Ion; Isotetracosanoyl-CoA; Isotridecanoyl-CoA; LPA(i-13:0/0:0); NAD; NADH; PA(i-13:0/i-24:0); PG(i-13:0/i-24:0); PGP(i-13:0/i-24:0); Phosphate; Pyrophosphate; Water

## Reactions
1. NADH + Dihydroxyacetone phosphate + Hydrogen Ion => NAD + Glycerol 3-phosphate; catalyst: Glycerol-3-phosphate dehydrogenase [NAD(+)], cytoplasmic (GPD1)
2. Isotridecanoyl-CoA + Glycerol 3-phosphate => Coenzyme A + LPA(i-13:0/0:0); catalyst: Glycerol-3-phosphate acyltransferase 1, mitochondrial (GPAM)
3. Isotetracosanoyl-CoA + LPA(i-13:0/0:0) => Coenzyme A + PA(i-13:0/i-24:0); catalyst: 1-acyl-sn-glycerol-3-phosphate acyltransferase epsilon (AGPAT5)
4. Cytidine triphosphate + PA(i-13:0/i-24:0) => CDP-DG(i-13:0/i-24:0) + Pyrophosphate; catalyst: Phosphatidate cytidylyltransferase 2 (CDS2); EC 2.7.7.41
5. CDP-DG(i-13:0/i-24:0) + Glycerol 3-phosphate => Cytidine monophosphate + PGP(i-13:0/i-24:0); catalyst: CDP-diacylglycerol--glycerol-3-phosphate 3-phosphatidyltransferase, mitochondrial (PGS1); EC 2.7.8.5
6. Water + PGP(i-13:0/i-24:0) => PG(i-13:0/i-24:0) + Phosphate; catalyst: Phosphatidylglycerophosphatase and protein-tyrosine phosphatase 1 (PTPMT1)
7. PG(i-13:0/i-24:0) + CDP-DG(a-17:0/a-25:0) => CL(i-13:0/i-24:0/a-17:0/a-25:0) + Cytidine monophosphate; catalyst: Cardiolipin synthase (CRLS1)

## Linked pathways
Glycolysis via Dihydroxyacetone phosphate

## References
PMID 16678169, PMID 21173190, PMID 22409430, PMID 18238778, PMID 16460752, PMID 24549054, PMID 7772607, PMID 14702039, PMID 17974005